One subsystem of blankName (QuantitativeBiology/ai-hackathon-humangem), a genome-scale metabolic model of Homo sapiens: 179 reactions and 4 genes (part 2 of 2).

85. Steryl-ester acylhydrolase, EC 3.1.1.13
   cholesterol-ester-cis-vac + H2O -> cholesterol + cis-vaccenic acid + H+  (endoplasmic reticulum)
   Genes: LIPA or CEL
   Rhea 10100; KEGG R02115; MetaNetX MNXR107315

86. Acyl-CoA:cholesterol O-acyltransferase, EC 2.3.1.26
   cholesterol + oleoyl-CoA -> cholesterol-ester-ol + CoA  (endoplasmic reticulum)
   Genes: SOAT1 or SOAT2
   Evidence: PMID 2760547, 7822296, 9242919
   Rhea 17729; KEGG R01461; MetaNetX MNXR105440, MNXR107008

87. Steryl-ester acylhydrolase, EC 3.1.1.13
   cholesterol-ester-ol + H2O -> cholesterol + H+ + oleate  (endoplasmic reticulum)
   Genes: LIPA or CEL
   Evidence: PMID 11230747, 8112342
   Rhea 10100; KEGG R02115; MetaNetX MNXR105447, MNXR107315

88. Acyl-CoA:cholesterol O-acyltransferase, EC 2.3.1.26
   (9E)-octadecenoyl-CoA + cholesterol -> cholesterol-ester-9-octa + CoA  (endoplasmic reticulum)
   Genes: SOAT1 or SOAT2
   Rhea 17729; KEGG R01461; MetaNetX MNXR107008

89. Steryl-ester acylhydrolase, EC 3.1.1.13
   cholesterol-ester-9-octa + H2O -> cholesterol + elaidate + H+  (endoplasmic reticulum)
   Genes: LIPA or CEL
   Rhea 10100; KEGG R02115; MetaNetX MNXR107315

90. Acyl-CoA:cholesterol O-acyltransferase, EC 2.3.1.26
   (7Z)-octadecenoyl-CoA + cholesterol -> cholesterol-ester-7-octade + CoA  (endoplasmic reticulum)
   Genes: SOAT1 or SOAT2
   Rhea 17729; KEGG R01461; MetaNetX MNXR107008

91. Steryl-ester acylhydrolase, EC 3.1.1.13
   cholesterol-ester-7-octade + H2O -> (7Z)-octadecenoic acid + cholesterol + H+  (endoplasmic reticulum)
   Genes: LIPA or CEL
   Rhea 10100; KEGG R02115; MetaNetX MNXR107315

92. Acyl-CoA:cholesterol O-acyltransferase, EC 2.3.1.26
   (6Z,9Z)-octadecadienoyl-CoA + cholesterol -> cholesterol-ester-6,9-octa + CoA  (endoplasmic reticulum)
   Genes: SOAT1 or SOAT2
   Rhea 17729; KEGG R01461; MetaNetX MNXR107008

93. Steryl-ester acylhydrolase, EC 3.1.1.13
   cholesterol-ester-6,9-octa + H2O -> (6Z,9Z)-octadecadienoic acid + cholesterol + H+  (endoplasmic reticulum)
   Genes: LIPA or CEL
   Rhea 10100; KEGG R02115; MetaNetX MNXR107315

94. Acyl-CoA:cholesterol O-acyltransferase, EC 2.3.1.26
   cholesterol + nonadecanoyl-CoA -> cholesterol-ester-nanode + CoA  (endoplasmic reticulum)
   Genes: SOAT1 or SOAT2
   Rhea 17729; KEGG R01461; MetaNetX MNXR107008

95. Steryl-ester acylhydrolase, EC 3.1.1.13
   cholesterol-ester-nanode + H2O -> cholesterol + H+ + nonadecylic acid  (endoplasmic reticulum)
   Genes: LIPA or CEL
   Rhea 10100; KEGG R02115; MetaNetX MNXR107315

96. Acyl-CoA:cholesterol O-acyltransferase, EC 2.3.1.26
   cholesterol + eicosanoyl-CoA -> cholesterol-ester-eico + CoA  (endoplasmic reticulum)
   Genes: SOAT1 or SOAT2
   Rhea 17729; KEGG R01461; MetaNetX MNXR107008

97. Steryl-ester acylhydrolase, EC 3.1.1.13
   cholesterol-ester-eico + H2O -> cholesterol + eicosanoate + H+  (endoplasmic reticulum)
   Genes: LIPA or CEL
   Rhea 10100; KEGG R02115; MetaNetX MNXR107315

98. Acyl-CoA:cholesterol O-acyltransferase, EC 2.3.1.26
   (13Z)-eicosenoyl-CoA + cholesterol -> cholesterol-ester-13-eicose + CoA  (endoplasmic reticulum)
   Genes: SOAT1 or SOAT2
   Rhea 17729; KEGG R01461; MetaNetX MNXR107008

99. Steryl-ester acylhydrolase, EC 3.1.1.13
   cholesterol-ester-13-eicose + H2O -> (13Z)-eicosenoic acid + cholesterol + H+  (endoplasmic reticulum)
   Genes: LIPA or CEL
   Rhea 10100; KEGG R02115; MetaNetX MNXR107315

100. Acyl-CoA:cholesterol O-acyltransferase, EC 2.3.1.26
   (11Z)-eicosenoyl-CoA + cholesterol -> cholesterol-ester-11-eico + CoA  (endoplasmic reticulum)
   Genes: SOAT1 or SOAT2
   Rhea 17729; KEGG R01461; MetaNetX MNXR107008

101. Steryl-ester acylhydrolase, EC 3.1.1.13
   cholesterol-ester-11-eico + H2O -> cholesterol + cis-gondoic acid + H+  (endoplasmic reticulum)
   Genes: LIPA or CEL
   Rhea 10100; KEGG R02115; MetaNetX MNXR107315

102. Acyl-CoA:cholesterol O-acyltransferase, EC 2.3.1.26
   9-eicosenoyl-CoA + cholesterol -> cholesterol-ester-9-eicose + CoA  (endoplasmic reticulum)
   Genes: SOAT1 or SOAT2
   Rhea 17729; KEGG R01461; MetaNetX MNXR107008

103. Steryl-ester acylhydrolase, EC 3.1.1.13
   cholesterol-ester-9-eicose + H2O -> 9-eicosenoic acid + cholesterol + H+  (endoplasmic reticulum)
   Genes: LIPA or CEL
   Rhea 10100; KEGG R02115; MetaNetX MNXR107315

104. Acyl-CoA:cholesterol O-acyltransferase, EC 2.3.1.26
   (8Z,11Z)-eicosadienoyl-CoA + cholesterol -> cholesterol-ester-8,11-eico + CoA  (endoplasmic reticulum)
   Genes: SOAT1 or SOAT2
   Rhea 17729; KEGG R01461; MetaNetX MNXR107008

105. Steryl-ester acylhydrolase, EC 3.1.1.13
   cholesterol-ester-8,11-eico + H2O -> 8,11-eicosadienoic acid + cholesterol + H+  (endoplasmic reticulum)
   Genes: LIPA or CEL
   Rhea 10100; KEGG R02115; MetaNetX MNXR107315

106. Acyl-CoA:cholesterol O-acyltransferase, EC 2.3.1.26
   (5Z,8Z,11Z)-eicosatrienoyl-CoA + cholesterol -> cholesterol-ester-5,8,11-eico + CoA  (endoplasmic reticulum)
   Genes: SOAT1 or SOAT2
   Rhea 17729; KEGG R01461; MetaNetX MNXR107008

107. Steryl-ester acylhydrolase, EC 3.1.1.13
   cholesterol-ester-5,8,11-eico + H2O -> cholesterol + H+ + mead acid  (endoplasmic reticulum)
   Genes: LIPA or CEL
   Rhea 10100; KEGG R02115; MetaNetX MNXR107315

108. Acyl-CoA:cholesterol O-acyltransferase, EC 2.3.1.26
   cholesterol + heneicosanoyl-CoA -> cholesterol-ester-heneico + CoA  (endoplasmic reticulum)
   Genes: SOAT1 or SOAT2
   Rhea 17729; KEGG R01461; MetaNetX MNXR107008

109. Steryl-ester acylhydrolase, EC 3.1.1.13
   cholesterol-ester-heneico + H2O -> cholesterol + H+ + heneicosanoic acid  (endoplasmic reticulum)
   Genes: LIPA or CEL
   Rhea 10100; KEGG R02115; MetaNetX MNXR107315

110. Acyl-CoA:cholesterol O-acyltransferase, EC 2.3.1.26
   cholesterol + docosanoyl-CoA -> cholesterol-ester-docosa + CoA  (endoplasmic reticulum)
   Genes: SOAT1 or SOAT2
   Rhea 17729; KEGG R01461; MetaNetX MNXR107008

111. Steryl-ester acylhydrolase, EC 3.1.1.13
   cholesterol-ester-docosa + H2O -> behenic acid + cholesterol + H+  (endoplasmic reticulum)
   Genes: LIPA or CEL
   Rhea 10100; KEGG R02115; MetaNetX MNXR107315

112. Acyl-CoA:cholesterol O-acyltransferase, EC 2.3.1.26
   (13Z)-docosenoyl-CoA + cholesterol -> cholesterol-ester-13-docose + CoA  (endoplasmic reticulum)
   Genes: SOAT1 or SOAT2
   Rhea 17729; KEGG R01461; MetaNetX MNXR107008

113. Steryl-ester acylhydrolase, EC 3.1.1.13
   cholesterol-ester-13-docose + H2O -> cholesterol + cis-erucic acid + H+  (endoplasmic reticulum)
   Genes: LIPA or CEL
   Rhea 10100; KEGG R02115; MetaNetX MNXR107315

114. Acyl-CoA:cholesterol O-acyltransferase, EC 2.3.1.26
   (11Z)-docosenoyl-CoA + cholesterol -> cholesterol-ester-11-docose + CoA  (endoplasmic reticulum)
   Genes: SOAT1 or SOAT2
   Rhea 17729; KEGG R01461; MetaNetX MNXR107008

115. Steryl-ester acylhydrolase, EC 3.1.1.13
   cholesterol-ester-11-docose + H2O -> cholesterol + cis-cetoleic acid + H+  (endoplasmic reticulum)
   Genes: LIPA or CEL
   Rhea 10100; KEGG R02115; MetaNetX MNXR107315

116. Acyl-CoA:cholesterol O-acyltransferase, EC 2.3.1.26
   cholesterol + tricosanoyl-CoA -> cholesterol-ester-trico + CoA  (endoplasmic reticulum)
   Genes: SOAT1 or SOAT2
   Rhea 17729; KEGG R01461; MetaNetX MNXR107008

117. Steryl-ester acylhydrolase, EC 3.1.1.13
   cholesterol-ester-trico + H2O -> cholesterol + H+ + tricosanoic acid  (endoplasmic reticulum)
   Genes: LIPA or CEL
   Rhea 10100; KEGG R02115; MetaNetX MNXR107315

118. Acyl-CoA:cholesterol O-acyltransferase, EC 2.3.1.26
   cholesterol + tetracosanoyl-CoA -> cholesterol-ester-tetraco + CoA  (endoplasmic reticulum)
   Genes: SOAT1 or SOAT2
   Rhea 17729; KEGG R01461; MetaNetX MNXR107008

119. Steryl-ester acylhydrolase, EC 3.1.1.13
   cholesterol-ester-tetraco + H2O -> cholesterol + H+ + lignocerate  (endoplasmic reticulum)
   Genes: LIPA or CEL
   Rhea 10100; KEGG R02115; MetaNetX MNXR107315

120. Acyl-CoA:cholesterol O-acyltransferase, EC 2.3.1.26
   (15Z)-tetracosenoyl-CoA + cholesterol -> cholesterol-ester-15-tetra + CoA  (endoplasmic reticulum)
   Genes: SOAT1 or SOAT2
   Rhea 17729; KEGG R01461; MetaNetX MNXR107008

121. Steryl-ester acylhydrolase, EC 3.1.1.13
   cholesterol-ester-15-tetra + H2O -> cholesterol + H+ + nervonic acid  (endoplasmic reticulum)
   Genes: LIPA or CEL
   Rhea 10100; KEGG R02115; MetaNetX MNXR107315

122. Acyl-CoA:cholesterol O-acyltransferase, EC 2.3.1.26
   cholesterol + hexacosanoyl-CoA -> cholesterol-ester-hexacosa + CoA  (endoplasmic reticulum)
   Genes: SOAT1 or SOAT2
   Rhea 17729; KEGG R01461; MetaNetX MNXR107008

123. Steryl-ester acylhydrolase, EC 3.1.1.13
   cholesterol-ester-hexacosa + H2O -> cerotic acid + cholesterol + H+  (endoplasmic reticulum)
   Genes: LIPA or CEL
   Rhea 10100; KEGG R02115; MetaNetX MNXR107315

124. Acyl-CoA:cholesterol O-acyltransferase, EC 2.3.1.26
   cholesterol + hexacosenoyl-CoA -> cholesterol-ester-hexecose + CoA  (endoplasmic reticulum)
   Genes: SOAT1 or SOAT2
   Rhea 17729; KEGG R01461; MetaNetX MNXR107008

125. Steryl-ester acylhydrolase, EC 3.1.1.13
   cholesterol-ester-hexecose + H2O -> cholesterol + H+ + ximenic acid  (endoplasmic reticulum)
   Genes: LIPA or CEL
   Rhea 10100; KEGG R02115; MetaNetX MNXR107315

126. Acyl-CoA:cholesterol O-acyltransferase, EC 2.3.1.26
   cholesterol + linolenoyl-CoA -> cholesterol-ester-linolen + CoA  (endoplasmic reticulum)
   Genes: SOAT1 or SOAT2
   Evidence: PMID 2760547, 7822296, 9242919
   Rhea 17729; KEGG R01461; MetaNetX MNXR105442, MNXR107008

127. Steryl-ester acylhydrolase, EC 3.1.1.13
   cholesterol-ester-linolen + H2O -> cholesterol + H+ + linolenate  (endoplasmic reticulum)
   Genes: LIPA or CEL
   Evidence: PMID 11230747, 8112342
   Rhea 10100; KEGG R02115; MetaNetX MNXR105449, MNXR107315

128. Acyl-CoA:cholesterol O-acyltransferase, EC 2.3.1.26
   (6Z,9Z,12Z,15Z)-octadecatetraenoyl-CoA + cholesterol -> cholesterol-ester-6,9,12,15-octa + CoA  (endoplasmic reticulum)
   Genes: SOAT1 or SOAT2
   Rhea 17729; KEGG R01461; MetaNetX MNXR107008

129. Steryl-ester acylhydrolase, EC 3.1.1.13
   cholesterol-ester-6,9,12,15-octa + H2O -> cholesterol + H+ + stearidonic acid  (endoplasmic reticulum)
   Genes: LIPA or CEL
   Rhea 10100; KEGG R02115; MetaNetX MNXR107315

130. Acyl-CoA:cholesterol O-acyltransferase, EC 2.3.1.26
   (8Z,11Z,14Z,17Z)-eicosatetraenoyl-CoA + cholesterol -> cholesterol-ester-8,11,14,17-eico + CoA  (endoplasmic reticulum)
   Genes: SOAT1 or SOAT2
   Rhea 17729; KEGG R01461; MetaNetX MNXR107008

131. Steryl-ester acylhydrolase, EC 3.1.1.13
   cholesterol-ester-8,11,14,17-eico + H2O -> cholesterol + H+ + omega-3-arachidonic acid  (endoplasmic reticulum)
   Genes: LIPA or CEL
   Rhea 10100; KEGG R02115; MetaNetX MNXR107315

132. Acyl-CoA:cholesterol O-acyltransferase, EC 2.3.1.26
   (5Z,8Z,11Z,14Z,17Z)-eicosapentaenoyl-CoA + cholesterol -> cholesterol-ester-5,8,11,14,17-eico + CoA  (endoplasmic reticulum)
   Genes: SOAT1 or SOAT2
   Rhea 17729; KEGG R01461; MetaNetX MNXR107008

133. Steryl-ester acylhydrolase, EC 3.1.1.13
   cholesterol-ester-5,8,11,14,17-eico + H2O -> cholesterol + EPA + H+  (endoplasmic reticulum)
   Genes: LIPA or CEL
   Rhea 10100; KEGG R02115; MetaNetX MNXR107315

134. Acyl-CoA:cholesterol O-acyltransferase, EC 2.3.1.26
   (7Z,10Z,13Z,16Z,19Z)-docosapentaenoyl-CoA + cholesterol -> cholesterol-ester-7,10,13,16,19-docosa + CoA  (endoplasmic reticulum)
   Genes: SOAT1 or SOAT2
   Rhea 17729; KEGG R01461; MetaNetX MNXR107008

135. Steryl-ester acylhydrolase, EC 3.1.1.13
   cholesterol-ester-7,10,13,16,19-docosa + H2O -> cholesterol + DPA + H+  (endoplasmic reticulum)
   Genes: LIPA or CEL
   Rhea 10100; KEGG R02115; MetaNetX MNXR107315

136. Acyl-CoA:cholesterol O-acyltransferase, EC 2.3.1.26
   (9Z,12Z,15Z,18Z,21Z)-tetracosapentaenoyl-CoA + cholesterol -> cholesterol-ester-9,12,15,18,21-tetra + CoA  (endoplasmic reticulum)
   Genes: SOAT1 or SOAT2
   Rhea 17729; KEGG R01461; MetaNetX MNXR107008

137. Steryl-ester acylhydrolase, EC 3.1.1.13
   cholesterol-ester-9,12,15,18,21-tetra + H2O -> (9Z,12Z,15Z,18Z,21Z)-TPA + cholesterol + H+  (endoplasmic reticulum)
   Genes: LIPA or CEL
   Rhea 10100; KEGG R02115; MetaNetX MNXR107315

138. Acyl-CoA:cholesterol O-acyltransferase, EC 2.3.1.26
   (6Z,9Z,12Z,15Z,18Z,21Z)-tetracosahexaenoyl-CoA + cholesterol -> cholesterol-ester-6,9,12,15,18,21-tetra + CoA  (endoplasmic reticulum)
   Genes: SOAT1 or SOAT2
   Rhea 17729; KEGG R01461; MetaNetX MNXR107008

139. Steryl-ester acylhydrolase, EC 3.1.1.13
   cholesterol-ester-6,9,12,15,18,21-tetra + H2O -> (6Z,9Z,12Z,15Z,18Z,21Z)-THA + cholesterol + H+  (endoplasmic reticulum)
   Genes: LIPA or CEL
   Rhea 10100; KEGG R02115; MetaNetX MNXR107315

140. Acyl-CoA:cholesterol O-acyltransferase, EC 2.3.1.26
   (4Z,7Z,10Z,13Z,16Z,19Z)-docosahexaenoyl-CoA + cholesterol -> cholesterol-ester-4,7,10,13,16,19-doco + CoA  (endoplasmic reticulum)
   Genes: SOAT1 or SOAT2
   Rhea 17729; KEGG R01461; MetaNetX MNXR107008

141. Steryl-ester acylhydrolase, EC 3.1.1.13
   cholesterol-ester-4,7,10,13,16,19-doco + H2O -> cholesterol + DHA + H+  (endoplasmic reticulum)
   Genes: LIPA or CEL
   Rhea 10100; KEGG R02115; MetaNetX MNXR107315

142. Acyl-CoA:cholesterol O-acyltransferase, EC 2.3.1.26
   (11Z,14Z,17Z)-eicosatrienoyl-CoA + cholesterol -> cholesterol-ester-11,14,17-eico + CoA  (endoplasmic reticulum)
   Genes: SOAT1 or SOAT2
   Rhea 17729; KEGG R01461; MetaNetX MNXR107008

143. Steryl-ester acylhydrolase, EC 3.1.1.13
   cholesterol-ester-11,14,17-eico + H2O -> (11Z,14Z,17Z)-eicosatrienoic acid + cholesterol + H+  (endoplasmic reticulum)
   Genes: LIPA or CEL
   Rhea 10100; KEGG R02115; MetaNetX MNXR107315

144. Acyl-CoA:cholesterol O-acyltransferase, EC 2.3.1.26
   13,16,19-docosatrienoyl-CoA + cholesterol -> cholesterol-ester-13,16,19-doco + CoA  (endoplasmic reticulum)
   Genes: SOAT1 or SOAT2
   Rhea 17729; KEGG R01461; MetaNetX MNXR107008

145. Steryl-ester acylhydrolase, EC 3.1.1.13
   cholesterol-ester-13,16,19-doco + H2O -> 13,16,19-docosatrienoic acid + cholesterol + H+  (endoplasmic reticulum)
   Genes: LIPA or CEL
   Rhea 10100; KEGG R02115; MetaNetX MNXR107315

146. Acyl-CoA:cholesterol O-acyltransferase, EC 2.3.1.26
   10,13,16,19-docosatetraenoyl-CoA + cholesterol -> cholesterol-ester-10,13,16,19-docosa + CoA  (endoplasmic reticulum)
   Genes: SOAT1 or SOAT2
   Rhea 17729; KEGG R01461; MetaNetX MNXR107008

147. Acyl-CoA:cholesterol O-acyltransferase, EC 2.3.1.26
   12,15,18,21-tetracosatetraenoyl-CoA + cholesterol -> cholesterol-ester-12,15,18,21-tetracosa + CoA  (endoplasmic reticulum)
   Genes: SOAT1 or SOAT2
   Rhea 17729; KEGG R01461; MetaNetX MNXR107008

148. Steryl-ester acylhydrolase, EC 3.1.1.13
   cholesterol-ester-12,15,18,21-tetracosa + H2O -> 12,15,18,21-tetracosatetraenoic acid + cholesterol + H+  (endoplasmic reticulum)
   Genes: LIPA or CEL
   Rhea 10100; KEGG R02115; MetaNetX MNXR107315

149. Acyl-CoA:cholesterol O-acyltransferase, EC 2.3.1.26
   cholesterol + linoleoyl-CoA -> cholesterol-ester-lin + CoA  (endoplasmic reticulum)
   Genes: SOAT1 or SOAT2
   Evidence: PMID 2760547, 7822296, 9242919
   Rhea 17729; KEGG R01461; MetaNetX MNXR105441, MNXR107008

150. Steryl-ester acylhydrolase, EC 3.1.1.13
   cholesterol-ester-lin + H2O -> cholesterol + H+ + linoleate  (endoplasmic reticulum)
   Genes: LIPA or CEL
   Evidence: PMID 11230747, 8112342
   Rhea 10100; KEGG R02115; MetaNetX MNXR105448, MNXR107315

151. Acyl-CoA:cholesterol O-acyltransferase, EC 2.3.1.26
   cholesterol + gamma-linolenoyl-CoA -> cholesterol-ester-gamma-lin + CoA  (endoplasmic reticulum)
   Genes: SOAT1 or SOAT2
   Evidence: PMID 2760547, 7822296, 9242919
   Rhea 17729; KEGG R01461; MetaNetX MNXR105443, MNXR107008

152. Steryl-ester acylhydrolase, EC 3.1.1.13
   cholesterol-ester-gamma-lin + H2O -> cholesterol + gamma-linolenate + H+  (endoplasmic reticulum)
   Genes: LIPA or CEL
   Evidence: PMID 11230747, 8112342
   Rhea 10100; KEGG R02115; MetaNetX MNXR105450, MNXR107315

153. Acyl-CoA:cholesterol O-acyltransferase, EC 2.3.1.26
   cholesterol + dihomo-gamma-linolenoyl-CoA -> cholesterol-ester-dihomo-gamma + CoA  (endoplasmic reticulum)
   Genes: SOAT1 or SOAT2
   Rhea 17729; KEGG R01461; MetaNetX MNXR107008

154. Steryl-ester acylhydrolase, EC 3.1.1.13
   cholesterol-ester-dihomo-gamma + H2O -> cholesterol + dihomo-gamma-linolenate + H+  (endoplasmic reticulum)
   Genes: LIPA or CEL
   Rhea 10100; KEGG R02115; MetaNetX MNXR107315

155. Acyl-CoA:cholesterol O-acyltransferase, EC 2.3.1.26
   arachidonyl-CoA + cholesterol -> cholesterol-ester-arach + CoA  (endoplasmic reticulum)
   Genes: SOAT1 or SOAT2
   Evidence: PMID 2760547, 7822296, 9242919
   Rhea 17729; KEGG R01461; MetaNetX MNXR105444, MNXR107008

156. Steryl-ester acylhydrolase, EC 3.1.1.13
   cholesterol-ester-arach + H2O -> arachidonate + cholesterol + H+  (endoplasmic reticulum)
   Genes: LIPA or CEL
   Evidence: PMID 11230747, 8112342
   Rhea 10100; KEGG R02115; MetaNetX MNXR105451, MNXR107315

157. Acyl-CoA:cholesterol O-acyltransferase, EC 2.3.1.26
   (7Z,10Z,13Z,16Z)-docosatetraenoyl-CoA + cholesterol -> cholesterol-ester-7,10,13,16-docosa + CoA  (endoplasmic reticulum)
   Genes: SOAT1 or SOAT2
   Rhea 17729; KEGG R01461; MetaNetX MNXR107008

158. Steryl-ester acylhydrolase, EC 3.1.1.13
   cholesterol-ester-7,10,13,16-docosa + H2O -> adrenic acid + cholesterol + H+  (endoplasmic reticulum)
   Genes: LIPA or CEL
   Rhea 10100; KEGG R02115; MetaNetX MNXR107315

159. Acyl-CoA:cholesterol O-acyltransferase, EC 2.3.1.26
   (9Z,12Z,15Z,18Z)-tetracosatetraenoyl-CoA + cholesterol -> cholesterol-ester-9,12,15,18-tetraco + CoA  (endoplasmic reticulum)
   Genes: SOAT1 or SOAT2
   Rhea 17729; KEGG R01461; MetaNetX MNXR107008

160. Steryl-ester acylhydrolase, EC 3.1.1.13
   cholesterol-ester-9,12,15,18-tetraco + H2O -> (9Z,12Z,15Z,18Z)-TTA + cholesterol + H+  (endoplasmic reticulum)
   Genes: LIPA or CEL
   Rhea 10100; KEGG R02115; MetaNetX MNXR107315

161. Acyl-CoA:cholesterol O-acyltransferase, EC 2.3.1.26
   (6Z,9Z,12Z,15Z,18Z)-tetracosapentaenoyl-CoA + cholesterol -> cholesterol-ester-6,9,12,15,18-tetraco + CoA  (endoplasmic reticulum)
   Genes: SOAT1 or SOAT2
   Rhea 17729; KEGG R01461; MetaNetX MNXR107008

162. Steryl-ester acylhydrolase, EC 3.1.1.13
   cholesterol-ester-6,9,12,15,18-tetraco + H2O -> (6Z,9Z,12Z,15Z,18Z)-TPA + cholesterol + H+  (endoplasmic reticulum)
   Genes: LIPA or CEL
   Rhea 10100; KEGG R02115; MetaNetX MNXR107315

163. Acyl-CoA:cholesterol O-acyltransferase, EC 2.3.1.26
   (4Z,7Z,10Z,13Z,16Z)-docosapentaenoyl-CoA + cholesterol -> cholesterol-ester-4,7,10,13,16-docosa + CoA  (endoplasmic reticulum)
   Genes: SOAT1 or SOAT2
   Rhea 17729; KEGG R01461; MetaNetX MNXR107008

164. Steryl-ester acylhydrolase, EC 3.1.1.13
   cholesterol-ester-4,7,10,13,16-docosa + H2O -> (4Z,7Z,10Z,13Z,16Z)-DPA + cholesterol + H+  (endoplasmic reticulum)
   Genes: LIPA or CEL
   Rhea 10100; KEGG R02115; MetaNetX MNXR107315

165. Acyl-CoA:cholesterol O-acyltransferase, EC 2.3.1.26
   (11Z,14Z)-eicosadienoyl-CoA + cholesterol -> cholesterol-ester-11,14-eicosa + CoA  (endoplasmic reticulum)
   Genes: SOAT1 or SOAT2
   Rhea 17729; KEGG R01461; MetaNetX MNXR107008

166. Steryl-ester acylhydrolase, EC 3.1.1.13
   cholesterol-ester-11,14-eicosa + H2O -> (11Z,14Z)-eicosadienoic acid + cholesterol + H+  (endoplasmic reticulum)
   Genes: LIPA or CEL
   Rhea 10100; KEGG R02115; MetaNetX MNXR107315

167. Acyl-CoA:cholesterol O-acyltransferase, EC 2.3.1.26
   (13Z,16Z)-docosadienoyl-CoA + cholesterol -> cholesterol-ester-13,16-docosa + CoA  (endoplasmic reticulum)
   Genes: SOAT1 or SOAT2
   Rhea 17729; KEGG R01461; MetaNetX MNXR107008

168. Steryl-ester acylhydrolase, EC 3.1.1.13
   cholesterol-ester-13,16-docosa + H2O -> (13Z,16Z)-docosadienoic acid + cholesterol + H+  (endoplasmic reticulum)
   Genes: LIPA or CEL
   Rhea 10100; KEGG R02115; MetaNetX MNXR107315

169. Acyl-CoA:cholesterol O-acyltransferase, EC 2.3.1.26
   10,13,16-docosatrienoyl-CoA + cholesterol -> cholesterol-ester-10,13,16-docosa + CoA  (endoplasmic reticulum)
   Genes: SOAT1 or SOAT2
   Rhea 17729; KEGG R01461; MetaNetX MNXR107008

170. Steryl-ester acylhydrolase, EC 3.1.1.13
   cholesterol-ester-10,13,16-docosa + H2O -> 10,13,16-docosatriynoic acid + cholesterol + H+  (endoplasmic reticulum)
   Genes: LIPA or CEL
   Rhea 10100; KEGG R02115; MetaNetX MNXR107315

171. Steryl-ester acylhydrolase, EC 3.1.1.13
   cholesterol-ester-tridec + H2O -> cholesterol + H+ + tridecylic acid  (lysosome)
   Genes: LIPA or CEL
   Rhea 10100; KEGG R02115; MetaNetX MNXR107315

172. Steryl-ester acylhydrolase, EC 3.1.1.13
   cholesterol-ester-penta + H2O -> cholesterol + H+ + pentadecylic acid  (lysosome)
   Genes: LIPA or CEL
   Rhea 10100; KEGG R02115; MetaNetX MNXR107315

173. Steryl-ester acylhydrolase, EC 3.1.1.13
   cholesterol-ester-palm + H2O -> cholesterol + H+ + palmitate  (lysosome)
   Genes: LIPA or CEL
   Evidence: PMID 11230747, 8112342
   Rhea 10100; KEGG R02115; MetaNetX MNXR105445, MNXR107315

174. Steryl-ester acylhydrolase, EC 3.1.1.13
   cholesterol-ester-palmn + H2O -> cholesterol + H+ + palmitolate  (lysosome)
   Genes: LIPA or CEL
   Rhea 10100; KEGG R02115; MetaNetX MNXR105446

175. Steryl-ester acylhydrolase, EC 3.1.1.13
   cholesterol-ester-stea + H2O -> cholesterol + H+ + stearate  (lysosome)
   Genes: LIPA or CEL
   Evidence: PMID 11230747, 8112342
   Rhea 10100; KEGG R02115; MetaNetX MNXR107315

176. Steryl-ester acylhydrolase, EC 3.1.1.13
   cholesterol-ester-ol + H2O -> cholesterol + H+ + oleate  (lysosome)
   Genes: LIPA or CEL
   Evidence: PMID 11230747, 8112342
   Rhea 10100; KEGG R02115; MetaNetX MNXR105447, MNXR107315

177. Steryl-ester acylhydrolase, EC 3.1.1.13
   cholesterol-ester-nanode + H2O -> cholesterol + H+ + nonadecylic acid  (lysosome)
   Genes: LIPA or CEL
   Rhea 10100; KEGG R02115; MetaNetX MNXR107315

178. Steryl-ester acylhydrolase, EC 3.1.1.13
   cholesterol-ester-trico + H2O -> cholesterol + H+ + tricosanoic acid  (lysosome)
   Genes: LIPA or CEL
   Rhea 10100; KEGG R02115; MetaNetX MNXR107315

179. Steryl-ester acylhydrolase, EC 3.1.1.13
   cholesterol-ester-tetraco + H2O -> cholesterol + H+ + lignocerate  (lysosome)
   Genes: LIPA or CEL
   Rhea 10100; KEGG R02115; MetaNetX MNXR107315

Subsystem: Formation and hydrolysis of cholesterol esters